Aminobenzoate degradation in Bacillus cereus VD021
Subsystem of AGORA2 Bacillus cereus VD021, a genome-scale metabolic model of Bacillus cereus VD021, version 2.01. It holds 7 reactions and 17 genes.

1. 4 hydroxybenzoate carboxy lyase phenol forming
   4-hydroxybenzoate + proton <=> Carbon dioxide + Phenol  (cytosol)
   Genes: IIC_RS00615

2. Aryl dialkyl phosphate hydrolase
   Aryl dialkyl phosphate + Water <=> Dialkyl phosphate + proton + Phenol  (cytosol)
   Genes: IIC_RS10955 or WP_016101505.1

3. 4-Nitrophenyl phosphate phosphohydrolase, EC 3.1.3.1, 3.1.3.2, 3.1.3.41
   4-nitrophenyl phosphate(2-) + Water => proton + hydrogenphosphate + 4-Hydroxynitrobenzene, p-Nitrophenol  (cytosol)
   Genes: WP_002029574.1 or WP_002014319.1 or WP_002030031.1 or WP_002010780.1 or WP_002143184.1 or WP_016101251.1 or IIC_RS00590 or WP_016100993.1 or WP_002143538.1 or WP_002143668.1 or IIC_RS05705

4. 4-aminobenzoate,NADPH:oxygen oxidoreductase (1-hydroxylating, decarboxylating)
   4-Aminobenzoate + 2 proton + Nicotinamide adenine dinucleotide phosphate - reduced + O2 => 4-Aminophenol + Carbon dioxide + Water + Nicotinamide adenine dinucleotide phosphate  (cytosol)
   Genes: IIC_RS24640

5. 4-aminobenzoate,NADH:oxygen oxidoreductase (1-hydroxylating, decarboxylating)
   4-Aminobenzoate + 2 proton + Nicotinamide adenine dinucleotide - reduced + O2 => 4-Aminophenol + Carbon dioxide + Water + Nicotinamide adenine dinucleotide  (cytosol)
   Genes: IIC_RS24640

6. Acylamide aminohydrolase, EC 3.5.1.4
   Benzamide + Water => benzoate + Ammonium  (cytosol)
   Genes: IIC_RS02105

7. Digallate acylhydrolase
   Digallate + Water <=> 2 Gallate + proton  (cytosol)
   Genes: WP_002128164.1

Genes: IIC_RS00615, WP_002029574.1, WP_002014319.1, WP_002030031.1, WP_002010780.1, WP_002143184.1, WP_016101251.1, IIC_RS00590, WP_016100993.1, WP_002143538.1, WP_002143668.1, IIC_RS05705, IIC_RS24640, IIC_RS10955, WP_016101505.1, IIC_RS02105, WP_002128164.1